Drug metabolism - other enzymes in an organism or community that the file does not name
Subsystem of 1496.6008.PATRIC.KEGGprot.bhi (csbl/cdifficile_diet_interactions), a genome-scale metabolic model of an organism or community that the file does not name. It holds 8 reactions and 13 genes.
The model file names no subsystems; reactions are grouped by the subsystem or pathway that their identifiers have in BiGG, VMH, KEGG or MetaCyc, so a group may be only a fragment of its pathway.
Gene identifiers with a prefix, such as cdf:CD630_20830, appear to be sequence matches in KEGG and can belong to other species.

- 5-Fluorodihydrouracil + H2O <=> 2-Fluoro-3-ureidopropionic acid + H+ in the cytosol. 5,6-dihydro-5-fluorouracil amidohydrolase (EC 3.5.2.2), encoded by cdf:CD630_20830 or cdf:CD630_31780.
- 5'-Deoxy-5-fluorocytidine + H2O + H+ <=> Doxifluridine + NH3 in the cytosol. 5'-deoxy-5-fluorocytidine aminohydrolase (EC 3.5.4.5), encoded by cdf:CD630_24380.
- 5-Fluorouridine + ATP <=> 5-Fluorouridine monophosphate + ADP + H+ in the cytosol. ATP:5-fluorouridine 5'-phosphotransferase (EC 2.7.1.48), encoded by ial:IALB_0134 or cdf:CD630_05570.
- 6-Methylmercaptopurine + PRPP <=> 6-Methylthioinosine-5'-monophosphate + PPi + H+ in the cytosol. 6-Methylthiopurine 5'-Monophosphate Ribonucleotide:Diphosphate Phospho-D-Ribosyltransferase (EC 2.4.2.8), encoded by cdf:CD630_32310 or cdf:CD630_26910.
- Mercaptopurine + PRPP <=> 6-Thioinosine 5'-monophosphate + PPi + H+ in the cytosol. 6-Thioinosine 5'-Monophosphate:Diphosphate Phospho-D-Ribosyltransferase (EC 2.4.2.8), encoded by cdf:CD630_32310 or cdf:CD630_26910.
- 6-Thioinosine 5'-monophosphate + H2O + NAD <=> 6-Thioxanthine 5'-monophosphate + NADH + H+ in the cytosol. 6-thioinosine 5'-monophosphate:NAD+ oxidoreductase (EC 1.1.1.205), encoded by mka:MK1600 or cdf:CD630_23350 or nir:NSED_00660 or mfs:MFS40622_0148 or mru:mru_1208.
- H2O + ATP + L-Glutamine + 6-Thioxanthine 5'-monophosphate <=> 6-Thioguanosine monophosphate + PPi + AMP + L-Glutamate + 3 H+ in the cytosol. 6-Thioxanthine 5'-Monophosphate:L-Glutamine Amido-Ligase (Amp-Forming) (EC 6.3.5.2), encoded by cdf:CD630_01980.
- Thioguanine + PRPP <=> PPi + H+ + 6-Thioguanosine monophosphate in the cytosol. 6-Thioguanosine Monophosphate:Diphosphate Phospho-D-Ribosyltransferase (EC 2.4.2.8), encoded by cdf:CD630_32310 or cdf:CD630_26910.

Genes: cdf:CD630_20830, cdf:CD630_31780, mka:MK1600, cdf:CD630_23350, nir:NSED_00660, mfs:MFS40622_0148, mru:mru_1208, cdf:CD630_24380, ial:IALB_0134, cdf:CD630_05570, cdf:CD630_01980, cdf:CD630_32310, cdf:CD630_26910